Peptide metabolism in Bacillus cereus AH820
Subsystem of AGORA2 Bacillus cereus AH820, a genome-scale metabolic model of Bacillus cereus AH820, version 2.01. It holds 19 reactions and 10 genes.

1. alpha-amino acid:NAD+ oxidoreductase (deaminating)
   alpha-Amino acid + H2O + NAD+ <=> 2-Oxocarboxylate + NADH + Ammonium  (cytosol)
   Genes: BCAH820_RS20855 or WP_001162675.1

2. Hydrolysis of L-alanyl-L-aspartate, EC 3.4.11.23
   L-alanyl-L-aspartate + H2O <=> L-alanine + L-aspartate  (cytosol)
   Genes: (BCAH820_RS00720 or BCAH820_RS27090 or WP_000628423.1 or BCAH820_RS08355) or BCAH820_RS25060 or (BCAH820_RS21030 or BCAH820_RS19365) or BCAH820_RS12625
   MetaNetX MNXR63966

3. Hydrolysis of L-alanyl-L-glutamine, EC 3.4.11.23
   L-alanyl-L-glutamine + H2O <=> L-alanine + L-glutamine  (cytosol)
   Genes: (BCAH820_RS00720 or WP_000628423.1 or BCAH820_RS27090 or BCAH820_RS08355) or BCAH820_RS25060 or (BCAH820_RS21030 or BCAH820_RS19365) or BCAH820_RS12625
   MetaNetX MNXR63967

4. Hydrolysis of L-alanyl-L-glutamate, EC 3.4.11.23
   L-alanyl-L-glutamate + H2O <=> L-alanine + L-glutamate  (cytosol)
   Genes: (BCAH820_RS27090 or WP_000628423.1 or BCAH820_RS00720 or BCAH820_RS08355) or BCAH820_RS25060 or (BCAH820_RS21030 or BCAH820_RS19365) or BCAH820_RS12625
   MetaNetX MNXR46338

5. Hydrolysis of L-alanylglycine, EC 3.4.11.23
   L-alanylglycine + H2O <=> L-alanine + Glycine  (cytosol)
   Genes: (BCAH820_RS00720 or WP_000628423.1 or BCAH820_RS27090 or BCAH820_RS08355) or BCAH820_RS25060 or (BCAH820_RS21030 or BCAH820_RS19365) or BCAH820_RS12625
   MetaNetX MNXR63968

6. Hydrolysis of L-alanyl-L-histidine, EC 3.4.11.23
   L-alanyl-L-histidine + H2O <=> L-alanine + L-histidine  (cytosol)
   Genes: (BCAH820_RS08355 or BCAH820_RS00720 or BCAH820_RS27090 or WP_000628423.1) or BCAH820_RS25060 or (BCAH820_RS21030 or BCAH820_RS19365) or BCAH820_RS12625
   MetaNetX MNXR63969

7. Hydrolysis of L-alanyl-L-leucine, EC 3.4.11.23
   L-alanyl-L-leucine + H2O <=> L-alanine + L-leucine  (cytosol)
   Genes: (BCAH820_RS08355 or BCAH820_RS27090 or WP_000628423.1 or BCAH820_RS00720) or BCAH820_RS25060 or (BCAH820_RS19365 or BCAH820_RS21030) or BCAH820_RS12625
   MetaNetX MNXR14387

8. Hydrolysis of L-alanyl-L-threonine, EC 3.4.11.23
   L-alanyl-L-threonine + H2O <=> L-alanine + L-threonine  (cytosol)
   Genes: (BCAH820_RS08355 or WP_000628423.1 or BCAH820_RS27090 or BCAH820_RS00720) or BCAH820_RS25060 or (BCAH820_RS19365 or BCAH820_RS21030) or BCAH820_RS12625
   MetaNetX MNXR80879

9. Hydrolysis of L-methionyl-L-alanine, EC 3.4.11.23
   H2O + L-methionyl-L-alanine <=> L-alanine + L-methionine  (cytosol)
   Genes: (WP_000628423.1 or BCAH820_RS27090 or BCAH820_RS00720 or BCAH820_RS08355) or BCAH820_RS25060 or (BCAH820_RS21030 or BCAH820_RS19365) or BCAH820_RS12625
   MetaNetX MNXR80876

10. Hydrolysis of Glycyl-L-methionine, EC 3.4.11.23
   Glycyl-L-methionine + H2O <=> Glycine + L-methionine  (cytosol)
   Genes: (BCAH820_RS08355 or BCAH820_RS27090 or WP_000628423.1 or BCAH820_RS00720) or BCAH820_RS25060 or (BCAH820_RS19365 or BCAH820_RS21030) or BCAH820_RS12625
   MetaNetX MNXR63965

11. Hydrolysis of Glycyl-L-asparagine, EC 3.4.11.23
   Glycyl-L-asparagine + H2O <=> L-asparagine + Glycine  (cytosol)
   Genes: (BCAH820_RS08355 or BCAH820_RS00720 or WP_000628423.1 or BCAH820_RS27090) or BCAH820_RS25060 or (BCAH820_RS19365 or BCAH820_RS21030) or BCAH820_RS12625
   MetaNetX MNXR63971

12. Hydrolysis of Glycyl-L-aspartate, EC 3.4.11.23
   Glycyl-L-aspartate + H2O <=> L-aspartate + Glycine  (cytosol)
   Genes: (BCAH820_RS08355 or BCAH820_RS27090 or WP_000628423.1 or BCAH820_RS00720) or BCAH820_RS25060 or (BCAH820_RS19365 or BCAH820_RS21030) or BCAH820_RS12625
   MetaNetX MNXR63975

13. Hydrolysis of Glycyl-L-glutamine, EC 3.4.11.23
   Glycyl-L-glutamine + H2O <=> L-glutamine + Glycine  (cytosol)
   Genes: (BCAH820_RS08355 or BCAH820_RS00720 or BCAH820_RS27090 or WP_000628423.1) or BCAH820_RS25060 or (BCAH820_RS19365 or BCAH820_RS21030) or BCAH820_RS12625
   MetaNetX MNXR63972

14. Hydrolysis of Glycyl-L-glutamate, EC 3.4.11.23
   Glycyl-L-glutamate + H2O <=> L-glutamate + Glycine  (cytosol)
   Genes: (WP_000628423.1 or BCAH820_RS27090 or BCAH820_RS00720 or BCAH820_RS08355) or BCAH820_RS25060 or (BCAH820_RS21030 or BCAH820_RS19365) or BCAH820_RS12625
   MetaNetX MNXR63973

15. Hydrolysis of Glycylleucine, EC 3.4.11.2
   Glycylleucine + H2O <=> Glycine + L-leucine  (cytosol)
   Genes: (BCAH820_RS00720 or WP_000628423.1 or BCAH820_RS27090 or BCAH820_RS08355) or BCAH820_RS25060 or (BCAH820_RS21030 or BCAH820_RS19365) or BCAH820_RS12625
   MetaNetX MNXR100349

16. Hydrolysis of Glycylphenylalanine, EC 3.4.11.2
   Glycylphenylalanine + H2O <=> Glycine + L-phenylalanine  (cytosol)
   Genes: (WP_000628423.1 or BCAH820_RS27090 or BCAH820_RS00720 or BCAH820_RS08355) or BCAH820_RS25060 or (BCAH820_RS21030 or BCAH820_RS19365) or BCAH820_RS12625
   MetaNetX MNXR100357

17. Hydrolysis of Prolylglycine, EC 3.4.13.18
   Glycylproline + H2O <=> Glycine + L-proline  (cytosol)
   Genes: (BCAH820_RS27090 or WP_000628423.1 or BCAH820_RS00720 or BCAH820_RS08355) or BCAH820_RS25060 or (BCAH820_RS21030 or BCAH820_RS19365) or BCAH820_RS12625
   MetaNetX MNXR100360

18. Hydrolysis of Glycyl-L-tyrosine, EC 3.4.11.23
   Glycyl-L-tyrosine + H2O <=> Glycine + L-tyrosine  (cytosol)
   Genes: (BCAH820_RS08355 or BCAH820_RS00720 or BCAH820_RS27090 or WP_000628423.1) or BCAH820_RS25060 or (BCAH820_RS19365 or BCAH820_RS21030) or BCAH820_RS12625
   MetaNetX MNXR29607

19. Gly-Cys aminopeptidase
   Gly-Cys + H2O => L-cysteine + Glycine  (cytosol)
   Genes: (BCAH820_RS08355 or WP_000628423.1 or BCAH820_RS27090 or BCAH820_RS00720) or BCAH820_RS25060 or (BCAH820_RS21030 or BCAH820_RS19365) or BCAH820_RS12625
   MetaNetX MNXR29604